SGB_006 (petemeng/metagenomics-best-practices): fatty acid biosynthesis initiation I
Organism: an organism or community that the file does not name
11 reactions and 11 genes.

- Acetyl-CoA + dTDP-4-amino-4,6-dideoxy-D-galactose => H+ + CoA + dTDP-4-acetamido-4,6-dideoxy-D-galactose in the cytosol. dTDP-4-amino-4,6-dideoxy-D-glucose acetyltransferase (EC 4.6.1.12), encoded by SGB_006__k141_33055_6. KEGG R10142; MetaNetX MNXR104757.
- H+ + Octanoyl-ACP + Malonyl-acyl-carrierprotein- => CO2 + 3-oxodecanoyl-acp + ACP in the cytosol. Octanoyl-[acyl-carrier protein]:malonyl-[acyl-carrier-protein] C-acyltransferase (decarboxylating) (EC 2.3.1.179, 2.3.1.41), encoded by SGB_006__k141_13347_2 or SGB_006__k141_14574_10 or SGB_006__k141_26827_2 or SGB_006__k141_29131_1 or SGB_006__k141_30010_7 or SGB_006__k141_38698_2 or SGB_006__k141_39904_1 or SGB_006__k141_45418_13 or SGB_006__k141_46508_5 or SGB_006__k141_48981_3. KEGG R04960; MetaNetX MNXR109251.
- Acetyl-CoA + ACP <=> CoA + Acetyl-ACP in the cytosol. acetyl-CoA:[acyl-carrier-protein] S-acetyltransferase (EC 2.3.1.180), encoded by SGB_006__k141_13347_2 or SGB_006__k141_14574_10 or SGB_006__k141_26827_2 or SGB_006__k141_30010_7 or SGB_006__k141_38698_2 or SGB_006__k141_45418_13 or SGB_006__k141_46508_5. KEGG R01624; MetaNetX MNXR95376.
- H+ + Malonyl-acyl-carrierprotein- + Acetyl-ACP => CO2 + Acetoacetyl-ACP + ACP in the cytosol. Acyl-[acyl-carrier-protein]:malonyl-[acyl-carrier-protein] C-acyltransferase (decarboxylating) (EC 2.3.1.179, 2.3.1.41), encoded by SGB_006__k141_13347_2 or SGB_006__k141_14574_10 or SGB_006__k141_26827_2 or SGB_006__k141_29131_1 or SGB_006__k141_30010_7 or SGB_006__k141_38698_2 or SGB_006__k141_39904_1 or SGB_006__k141_45418_13 or SGB_006__k141_46508_5 or SGB_006__k141_48981_3. KEGG R04355; MetaNetX MNXR100912.
- Malonyl-CoA + ACP => CoA + Malonyl-acyl-carrierprotein- in the cytosol. Malonyl-CoA:[acyl-carrier-protein] S-malonyltransferase (EC 2.3.1.85, 2.3.1.86), encoded by SGB_006__k141_14574_10 or SGB_006__k141_26827_2 or SGB_006__k141_30010_7 or SGB_006__k141_45418_13 or SGB_006__k141_46508_5. KEGG R01626; MetaNetX MNXR101421.
- H+ + Myristoyl-ACP + Malonyl-acyl-carrierprotein- => CO2 + 3-oxohexadecanoyl-acp + ACP in the cytosol. Tetradecanoyl-[acyl-carrier protein]:malonyl-[acyl-carrier-protein] C-acyltransferase (decarboxylating) (EC 2.3.1.179, 2.3.1.41), encoded by SGB_006__k141_13347_2 or SGB_006__k141_14574_10 or SGB_006__k141_26827_2 or SGB_006__k141_29131_1 or SGB_006__k141_30010_7 or SGB_006__k141_38698_2 or SGB_006__k141_39904_1 or SGB_006__k141_45418_13 or SGB_006__k141_46508_5 or SGB_006__k141_48981_3. KEGG R04968; MetaNetX MNXR109257.
- H+ + Dodecanoyl-ACP + Malonyl-acyl-carrierprotein- => CO2 + 3-oxotetradecanoyl-acp + ACP in the cytosol. dodecanoyl-[acyl-carrier-protein]:malonyl-[acyl-carrier-protein] C-acyltransferase (decarboxylating) (EC 2.3.1.179, 2.3.1.41), encoded by SGB_006__k141_13347_2 or SGB_006__k141_14574_10 or SGB_006__k141_26827_2 or SGB_006__k141_29131_1 or SGB_006__k141_30010_7 or SGB_006__k141_38698_2 or SGB_006__k141_39904_1 or SGB_006__k141_45418_13 or SGB_006__k141_46508_5 or SGB_006__k141_48981_3. KEGG R04726; MetaNetX MNXR109082.
- H+ + Butyryl-ACP + Malonyl-acyl-carrierprotein- => CO2 + 3-Oxohexanoyl-[acp] + ACP in the cytosol. butyryl-[acyl-carrier protein]:malonyl-[acyl-carrier-protein] C-acyltransferase (decarboxylating) (EC 2.3.1.179, 2.3.1.41), encoded by SGB_006__k141_13347_2 or SGB_006__k141_14574_10 or SGB_006__k141_26827_2 or SGB_006__k141_29131_1 or SGB_006__k141_30010_7 or SGB_006__k141_38698_2 or SGB_006__k141_39904_1 or SGB_006__k141_45418_13 or SGB_006__k141_46508_5 or SGB_006__k141_48981_3. KEGG R04952; MetaNetX MNXR109245.
- H+ + Decanoyl-ACP + Malonyl-acyl-carrierprotein- => CO2 + 3-oxododecanoyl-acp + ACP in the cytosol. Decanoyl-[acyl-carrier protein]:malonyl-[acyl-carrier-protein] C-acyltransferase (decarboxylating) (EC 2.3.1.179, 2.3.1.41), encoded by SGB_006__k141_13347_2 or SGB_006__k141_14574_10 or SGB_006__k141_26827_2 or SGB_006__k141_29131_1 or SGB_006__k141_30010_7 or SGB_006__k141_38698_2 or SGB_006__k141_39904_1 or SGB_006__k141_45418_13 or SGB_006__k141_46508_5 or SGB_006__k141_48981_3. KEGG R04963; MetaNetX MNXR109254.
- H+ + Hexanoyl-ACP + Malonyl-acyl-carrierprotein- => CO2 + 3-oxooctanoyl-acp + ACP in the cytosol. hexanoyl-[acyl-carrier protein]:malonyl-[acyl-carrier-protein] C-acyltransferase (decarboxylating) (EC 2.3.1.179, 2.3.1.41), encoded by SGB_006__k141_13347_2 or SGB_006__k141_14574_10 or SGB_006__k141_26827_2 or SGB_006__k141_29131_1 or SGB_006__k141_30010_7 or SGB_006__k141_38698_2 or SGB_006__k141_39904_1 or SGB_006__k141_45418_13 or SGB_006__k141_46508_5 or SGB_006__k141_48981_3. KEGG R04957; MetaNetX MNXR109248.
- H+ + Acetyl-CoA + Malonyl-acyl-carrierprotein- => CO2 + CoA + Acetoacetyl-ACP in the cytosol. beta-ketoacyl-ACP synthase (2) (EC 2.3.1.180), encoded by SGB_006__k141_13347_2 or SGB_006__k141_38698_2. KEGG R10707; MetaNetX MNXR100913.